Fatty acid metabolism - Natronococcus occultus
KEGG pathway nou01212
Organism: Natronococcus occultus (Prokaryotes > Archaea > Methanobacteriota > Natronococcus)
The steps and any description are KEGG's general ones. This genome's genes are matched to them by orthology.
Class: Pathway map

beta-Oxidation (module M00087, partly present)
1. Palmitoyl-CoA => trans-Hexadec-2-enoyl-CoA. Palmitoyl-CoA + FAD <=> trans-Hexadec-2-enoyl-CoA + FADH2 (R01279, EC 1.3.8.7). Catalysed by acyl-CoA dehydrogenase: Natoc_2756.
2. trans-Hexadec-2-enoyl-CoA <=> (S)-3-Hydroxyhexadecanoyl-CoA. Reaction R04738. No gene is listed for this step.
3. (S)-3-Hydroxyhexadecanoyl-CoA <=> 3-Oxopalmitoyl-CoA. Reaction R04737. No gene is listed for this step.
4. 3-Oxopalmitoyl-CoA <=> Tetradecanoyl-CoA + Acetyl-CoA. Tetradecanoyl-CoA + Acetyl-CoA <=> CoA + 3-Oxopalmitoyl-CoA (R03991, EC 2.3.1.16). Catalysed by acetyl-CoA acyltransferase: Natoc_0233, Natoc_1952.
5. Tetradecanoyl-CoA => trans-Tetradec-2-enoyl-CoA. Tetradecanoyl-CoA + FAD <=> trans-Tetradec-2-enoyl-CoA + FADH2 (R03990, EC 1.3.8.7). Catalysed by acyl-CoA dehydrogenase: Natoc_2756.
6. trans-Tetradec-2-enoyl-CoA <=> (S)-3-Hydroxytetradecanoyl-CoA. Reaction R04740. No gene is listed for this step.
7. (S)-3-Hydroxytetradecanoyl-CoA <=> 3-Oxotetradecanoyl-CoA. Reaction R04739. No gene is listed for this step.
8. 3-Oxotetradecanoyl-CoA <=> Lauroyl-CoA + Acetyl-CoA. Lauroyl-CoA + Acetyl-CoA <=> CoA + 3-Oxotetradecanoyl-CoA (R03858, EC 2.3.1.16). Catalysed by acetyl-CoA acyltransferase: Natoc_0233, Natoc_1952.
9. Lauroyl-CoA => 2-trans-Dodecenoyl-CoA. Lauroyl-CoA + FAD <=> 2-trans-Dodecenoyl-CoA + FADH2 (R03857, EC 1.3.8.7). Catalysed by acyl-CoA dehydrogenase: Natoc_2756.
10. 2-trans-Dodecenoyl-CoA <=> (S)-3-Hydroxydodecanoyl-CoA. Reaction R04170. No gene is listed for this step.
11. (S)-3-Hydroxydodecanoyl-CoA <=> 3-Oxododecanoyl-CoA. Reaction R04741. No gene is listed for this step.
12. 3-Oxododecanoyl-CoA <=> Decanoyl-CoA + Acetyl-CoA. Decanoyl-CoA + Acetyl-CoA <=> CoA + 3-Oxododecanoyl-CoA (R04742, EC 2.3.1.16). Catalysed by acetyl-CoA acyltransferase: Natoc_0233, Natoc_1952.
13. Decanoyl-CoA => trans-Dec-2-enoyl-CoA. Decanoyl-CoA + FAD <=> trans-Dec-2-enoyl-CoA + FADH2 (R04754, EC 1.3.8.7). Catalysed by acyl-CoA dehydrogenase: Natoc_2756.
14. trans-Dec-2-enoyl-CoA <=> (S)-Hydroxydecanoyl-CoA. Reaction R04744. No gene is listed for this step.
15. (S)-Hydroxydecanoyl-CoA <=> 3-Oxodecanoyl-CoA. Reaction R04743. No gene is listed for this step.
16. 3-Oxodecanoyl-CoA <=> Octanoyl-CoA + Acetyl-CoA. Octanoyl-CoA + Acetyl-CoA <=> CoA + 3-Oxodecanoyl-CoA (R03778, EC 2.3.1.16). Catalysed by acetyl-CoA acyltransferase: Natoc_0233, Natoc_1952.
17. Octanoyl-CoA => trans-Oct-2-enoyl-CoA. Octanoyl-CoA + FAD <=> trans-Oct-2-enoyl-CoA + FADH2 (R03777, EC 1.3.8.7). Catalysed by acyl-CoA dehydrogenase: Natoc_2756.
18. trans-Oct-2-enoyl-CoA <=> (S)-3-Hydroxyoctanoyl-CoA. Reaction R04746. No gene is listed for this step.
19. (S)-3-Hydroxyoctanoyl-CoA <=> 3-Oxooctanoyl-CoA. Reaction R04745. No gene is listed for this step.
20. 3-Oxooctanoyl-CoA <=> Hexanoyl-CoA + Acetyl-CoA. Hexanoyl-CoA + Acetyl-CoA <=> CoA + 3-Oxooctanoyl-CoA (R04747, EC 2.3.1.16). Catalysed by acetyl-CoA acyltransferase: Natoc_0233, Natoc_1952.
21. Hexanoyl-CoA => trans-Hex-2-enoyl-CoA. Hexanoyl-CoA + FAD <=> trans-Hex-2-enoyl-CoA + FADH2 (R04751, EC 1.3.8.7). Catalysed by acyl-CoA dehydrogenase: Natoc_2756.
22. trans-Hex-2-enoyl-CoA <=> (S)-Hydroxyhexanoyl-CoA. Reaction R04749. No gene is listed for this step.
23. (S)-Hydroxyhexanoyl-CoA <=> 3-Oxohexanoyl-CoA. Reaction R04748. No gene is listed for this step.
24. 3-Oxohexanoyl-CoA <=> Butanoyl-CoA + Acetyl-CoA. Acetyl-CoA + Butanoyl-CoA <=> CoA + 3-Oxohexanoyl-CoA (R01177, EC 2.3.1.16, 2.3.1.9). Catalysed by acetyl-CoA C-acetyltransferase: Natoc_0546, Natoc_0758, Natoc_1525, Natoc_2893, Natoc_3210, Natoc_4292; acetyl-CoA acyltransferase: Natoc_0233, Natoc_1952.
25. Butanoyl-CoA <=> Crotonoyl-CoA. Butanoyl-CoA + FAD <=> FADH2 + Crotonoyl-CoA (R01175, EC 1.3.8.7). Catalysed by acyl-CoA dehydrogenase: Natoc_2756.
26. Crotonoyl-CoA <=> (S)-3-Hydroxybutanoyl-CoA. Reaction R03026. No gene is listed for this step.
27. (S)-3-Hydroxybutanoyl-CoA <=> Acetoacetyl-CoA. Reaction R01975. No gene is listed for this step.
28. Acetoacetyl-CoA <=> Acetyl-CoA. 2 Acetyl-CoA <=> CoA + Acetoacetyl-CoA (R00238, EC 2.3.1.16, 2.3.1.9). Catalysed by acetyl-CoA C-acetyltransferase: Natoc_0546, Natoc_0758, Natoc_1525, Natoc_2893, Natoc_3210, Natoc_4292; acetyl-CoA acyltransferase: Natoc_0233, Natoc_1952.

Further reactions
- Acetoacetyl-[acp] => (3R)-3-Hydroxybutanoyl-[acyl-carrier protein]. (3R)-3-Hydroxybutanoyl-[acyl-carrier protein] + NADP+ <=> Acetoacetyl-[acp] + NADPH + H+ (R04533, EC 1.1.1.100). Catalysed by 3-oxoacyl-[acyl-carrier protein] reductase: Natoc_1245, Natoc_1370, Natoc_2134, Natoc_2477, Natoc_4140, Natoc_4238.
- 3-Oxohexanoyl-[acp] => (3R)-3-Hydroxyhexanoyl-[acyl-carrier protein]. (3R)-3-Hydroxyhexanoyl-[acyl-carrier protein] + NADP+ <=> 3-Oxohexanoyl-[acp] + NADPH + H+ (R04953, EC 1.1.1.100). Catalysed by 3-oxoacyl-[acyl-carrier protein] reductase: Natoc_1245, Natoc_1370, Natoc_2134, Natoc_2477, Natoc_4140, Natoc_4238.
- 3-Oxooctanoyl-[acp] => (3R)-3-Hydroxyoctanoyl-[acyl-carrier protein]. (3R)-3-Hydroxyoctanoyl-[acyl-carrier protein] + NADP+ <=> 3-Oxooctanoyl-[acp] + NADPH + H+ (R04536, EC 1.1.1.100). Catalysed by 3-oxoacyl-[acyl-carrier protein] reductase: Natoc_1245, Natoc_1370, Natoc_2134, Natoc_2477, Natoc_4140, Natoc_4238.
- 3-Oxodecanoyl-[acp] => (3R)-3-Hydroxydecanoyl-[acyl-carrier protein]. (3R)-3-Hydroxydecanoyl-[acyl-carrier protein] + NADP+ <=> 3-Oxodecanoyl-[acp] + NADPH (R04534, EC 1.1.1.100). Catalysed by 3-oxoacyl-[acyl-carrier protein] reductase: Natoc_1245, Natoc_1370, Natoc_2134, Natoc_2477, Natoc_4140, Natoc_4238.
- 3-Oxododecanoyl-[acp] => (3R)-3-Hydroxydodecanoyl-[acyl-carrier protein]. (3R)-3-Hydroxydodecanoyl-[acyl-carrier protein] + NADP+ <=> 3-Oxododecanoyl-[acp] + NADPH + H+ (R04964, EC 1.1.1.100). Catalysed by 3-oxoacyl-[acyl-carrier protein] reductase: Natoc_1245, Natoc_1370, Natoc_2134, Natoc_2477, Natoc_4140, Natoc_4238.
- 3-Oxotetradecanoyl-[acp] => (3R)-3-Hydroxytetradecanoyl-[acyl-carrier protein]. (3R)-3-Hydroxytetradecanoyl-[acyl-carrier protein] + NADP+ <=> 3-Oxotetradecanoyl-[acp] + NADPH + H+ (R04566, EC 1.1.1.100). Catalysed by 3-oxoacyl-[acyl-carrier protein] reductase: Natoc_1245, Natoc_1370, Natoc_2134, Natoc_2477, Natoc_4140, Natoc_4238.
- 3-Oxohexadecanoyl-[acp] => (3R)-3-Hydroxypalmitoyl-[acyl-carrier protein]. (3R)-3-Hydroxypalmitoyl-[acyl-carrier protein] + NADP+ <=> 3-Oxohexadecanoyl-[acp] + NADPH + H+ (R04543, EC 1.1.1.100). Catalysed by 3-oxoacyl-[acyl-carrier protein] reductase: Natoc_1245, Natoc_1370, Natoc_2134, Natoc_2477, Natoc_4140, Natoc_4238.
- Acetyl-CoA => Malonyl-CoA. ATP + Acetyl-CoA + HCO3- <=> ADP + Orthophosphate + Malonyl-CoA (R00742, EC 6.4.1.2). Catalysed by acetyl-CoA/propionyl-CoA/long-chain acyl-CoA carboxylase, biotin carboxylase, biotin carboxyl carrier protein: Natoc_1449.
- Hexadecanoic acid => Palmitoyl-CoA. ATP + Hexadecanoic acid + CoA <=> AMP + Palmitoyl-CoA + Diphosphate (R01280, EC 6.2.1.3). Catalysed by long-chain-fatty-acid---CoA ligase: Natoc_0225, Natoc_1440.
- 3-Oxostearoyl-[acp] => (3R)-3-Hydroxyoctadecanoyl-[acyl-carrier protein]. 3-Oxostearoyl-[acp] + NADPH + H+ <=> (3R)-3-Hydroxyoctadecanoyl-[acyl-carrier protein] + NADP+ (R07763, EC 1.1.1.100). Catalysed by 3-oxoacyl-[acyl-carrier protein] reductase: Natoc_1245, Natoc_1370, Natoc_2134, Natoc_2477, Natoc_4140, Natoc_4238.

Modules complete in this genome
- beta-Oxidation, acyl-CoA synthesis (M00086)
